One subsystem of iAF1260_mutant_delta_f6p_c (SergioPachonDotor/OptKnock-Threonine_Prod), a genome-scale metabolic model of an organism or community that the file does not name: 175 reactions.
The model file names no subsystems; reactions are grouped by the subsystem or pathway that their identifiers have in BiGG, VMH, KEGG or MetaCyc, so a group may be only a fragment of its pathway.

1. 2-dehydro-D-gluconate reductase (NADH)
   2-Dehydro-D-gluconate + H+ + NADH -> D-Gluconate + NAD+  (cytosol)

2. 5-dehydro-D-gluconate reductase, EC 1.1.1, 1.1.1.69
   5-Dehydro-D-gluconate + H+ + NADPH <-> D-Gluconate + NADP+  (cytosol)

3. Gluconokinase, EC 2.7.1.12
   ATP + D-Gluconate -> 6-Phospho-D-gluconate + ADP + H+  (cytosol)

4. 2-dehydro-D-gluconate reductase (NADPH), EC 1.1.1.215
   2-Dehydro-D-gluconate + H+ + NADPH -> D-Gluconate + NADP+  (cytosol)

5. 3-hydroxycinnamate hydroxylase, EC 1.14.13.127
   3-hydroxycinnamic acid + H+ + NADH + O2 -> 2,3-dihydroxicinnamic acid + H2O + NAD+  (cytosol)

6. 2,3-dihydroxycinnamate 1,2-dioxygenase, EC 1.13.11.16
   2,3-dihydroxicinnamic acid + O2 -> H+ + 2-hydroxy-6-ketononatrienedioate  (cytosol)

7. 2-hydroxy-6-ketononotrienedioate hydrolase, EC 3.7.1.14
   H2O + 2-hydroxy-6-ketononatrienedioate -> Fumarate + H+ + 2-Oxopent-4-enoate  (cytosol)

8. 2-oxopent-4-enoate hydratase, EC 4.2.1.80
   H2O + 2-Oxopent-4-enoate -> 4-Hydroxy-2-oxopentanoate  (cytosol)

9. 4-hydroxy-2-oxopentanoate aldolase, EC 4.1.2, 4.1.2.n4, 4.1.3.39
   4-Hydroxy-2-oxopentanoate -> Acetaldehyde + Pyruvate  (cytosol)

10. Aldehyde dehydrogenase (acetaldehyde, NAD), EC 1.2.1.3, 1.2.1.5
   Acetaldehyde + H2O + NAD+ -> Acetate + 2 H+ + NADH  (cytosol)

11. Aldehyde dehydrogenase (acetaldehyde, NADP), EC 1.2.1.-, 1.2.1.4, 1.2.1.5
   Acetaldehyde + H2O + NADP+ -> Acetate + 2 H+ + NADPH  (cytosol)

12. 2-dehydro-3-deoxy-6-phosphogalactonate aldolase, EC 4.1.2.21, 4.1.2.55
   2-Dehydro-3-deoxy-D-galactonate 6-phosphate <-> Glyceraldehyde 3-phosphate + Pyruvate  (cytosol)

13. Tagatose-bisphosphate aldolase, EC 4.1.2.40
   D-Tagatose 1,6-biphosphate <-> Dihydroxyacetone phosphate + Glyceraldehyde 3-phosphate  (cytosol)

14. L-fuculose 1-phosphate aldolase, EC 4.1.2.17
   L-Fuculose 1-phosphate <-> Dihydroxyacetone phosphate + L-Lactaldehyde  (cytosol)

15. Glycerol-3-phosphate dehydrogenase (NADP), EC 1.1.1.94
   Glycerol 3-phosphate + NADP+ <-> Dihydroxyacetone phosphate + H+ + NADPH  (cytosol)

16. Rhamnulose-1-phosphate aldolase, EC 4.1.2.19
   L-Rhamnulose 1-phosphate <-> Dihydroxyacetone phosphate + L-Lactaldehyde  (cytosol)

17. Lactaldehyde dehydrogenase, EC 1.2.1.22
   H2O + L-Lactaldehyde + NAD+ -> 2 H+ + L-Lactate + NADH  (cytosol)

18. Lacaldehyde reductase (S-propane-1,2-diol forming), EC 1.1.1.77
   H+ + L-Lactaldehyde + NADH <-> (S)-Propane-1,2-diol + NAD+  (cytosol)

19. Methylisocitrate lyase, EC 4.1.3.30
   Methylisocitrate <-> Pyruvate + Succinate  (cytosol)

20. Propanoyl-CoA: succinate CoA-transferase, EC 2.8.3.1
   Propanoyl-CoA + Succinate -> Propionate (n-C3:0) + Succinyl-CoA  (cytosol)

21. Acetate-CoA ligase (ADP-forming), EC 6.2.1.13
   ATP + CoA + Propionate (n-C3:0) -> ADP + Phosphate + Propanoyl-CoA  (cytosol)

22. 2-methylcitrate synthase, EC 2.3.3.5
   H2O + Oxaloacetate + Propanoyl-CoA -> 2-Methylcitrate + CoA + H+  (cytosol)

23. 2-methylcitrate dehydratase, EC 4.2.1.79
   2-Methylcitrate -> Cis-2-Methylaconitate + H2O  (cytosol)

24. 2-methylisocitrate dehydratase, EC 4.2.1.99
   Cis-2-Methylaconitate + H2O -> Methylisocitrate  (cytosol)

25. Phosphate acetyltransferase, EC 2.3.1.222, 2.3.1.8
   Phosphate + Propanoyl-CoA -> CoA + Propanoyl phosphate  (cytosol)

26. Propionate kinase, EC 2.7.2.15
   ADP + Propanoyl phosphate <-> ATP + Propionate (n-C3:0)  (cytosol)

27. Methylmalonyl-CoA mutase, EC 5.4.99.2
   Succinyl-CoA -> (R)-Methylmalonyl-CoA  (cytosol)

28. Methylmalonyl-CoA epimerase, EC 5.1.99.1
   (R)-Methylmalonyl-CoA <-> (S)-Methylmalonyl-CoA  (cytosol)

29. Methylmalonyl-CoA decarboxylase, EC 4.1.1.41, 4.1.1.9
   H+ + (S)-Methylmalonyl-CoA -> CO2 + Propanoyl-CoA  (cytosol)

30. 3-(3-hydroxy-phenyl)propionate hydroxylase, EC 1.14.13.127
   3-(3-hydroxy-phenyl)propionate + H+ + NADH + O2 -> 3-(2,3-Dihydroxyphenyl)propanoate + H2O + NAD+  (cytosol)

31. 2,3-dihydroxypheylpropionate 1,2-dioxygenase, EC 1.13.11.16
   3-(2,3-Dihydroxyphenyl)propanoate + O2 -> H+ + 2-Hydroxy-6-oxonona-2,4-diene-1,9-dioate  (cytosol)

32. 2-hydroxy-6-ketonona-2,4-dienedioic acid hydrolase, EC 3.7.1.14
   H2O + 2-Hydroxy-6-oxonona-2,4-diene-1,9-dioate -> H+ + 2-Oxopent-4-enoate + Succinate  (cytosol)

33. Arabinose-5-phosphate isomerase, EC 5.3.1.13
   D-Ribulose 5-phosphate <-> D-Arabinose 5-phosphate  (cytosol)

34. Alpha-amylase
   1,4-alpha-D-glucan -> Maltohexaose  (cytosol)

35. Amylomaltase (maltohexaose), EC 2.4.1.25
   Maltose + Maltohexaose -> D-Glucose + Maltoheptaose  (cytosol)

36. D-glucose O-acetyltransferase, EC 2.3.1.79
   Acetyl-CoA + D-Glucose <-> 6-Acetyl-D-glucose + CoA  (cytosol)

37. Xylose isomerase, EC 5.3.1.5
   D-Glucose <-> D-Fructose  (cytosol)

38. Maltodextrin glucosidase (maltoheptaose), EC 3.2.1.20
   H2O + Maltoheptaose -> D-Glucose + Maltohexaose  (cytosol)

39. Maltodextrin glucosidase (maltohexaose), EC 3.2.1.20
   H2O + Maltohexaose -> D-Glucose + Maltopentaose  (cytosol)

40. Amylomaltase (maltopentaose), EC 2.4.1.25
   Maltose + Maltopentaose -> D-Glucose + Maltohexaose  (cytosol)

41. Maltodextrin phosphorylase (maltohexaose), EC 2.4.1.1
   Maltohexaose + Phosphate <-> D-Glucose 1-phosphate + Maltopentaose  (cytosol)

42. Maltodextrin phosphorylase (maltopentaose), EC 2.4.1.1
   Maltopentaose + Phosphate <-> D-Glucose 1-phosphate + Maltotetraose  (cytosol)

43. Maltodextrin phosphorylase (maltoheptaose), EC 2.4.1.1
   Maltoheptaose + Phosphate <-> D-Glucose 1-phosphate + Maltohexaose  (cytosol)

44. Phosphoglucomutase, EC 5.4.2.2, 5.4.2.5, 5.4.2.8
   D-Glucose 1-phosphate <-> D-Glucose 6-phosphate  (cytosol)

45. Fructoselysine phosphate deglycase
   Fructoselysine Phosphate + H2O <-> D-Glucose 6-phosphate + L-Lysine  (cytosol)

46. Alpha,alpha-trehalose-phosphate synthase (UDP-forming), EC 2.4.1.15
   D-Glucose 6-phosphate + UDPglucose -> H+ + Alpha,alpha'-Trehalose 6-phosphate + UDP  (cytosol)

47. Trehalose-6-phosphate hydrolase, EC 3.2.1.122, 3.2.1.93
   H2O + Alpha,alpha'-Trehalose 6-phosphate -> D-Glucose 6-phosphate + D-Glucose  (cytosol)

48. Trehalose-phosphatase, EC 3.1.3.12
   H2O + Alpha,alpha'-Trehalose 6-phosphate -> Phosphate + Trehalose  (cytosol)

49. Alpha,alpha-trehalase, EC 3.2.1.28
   H2O + Trehalose -> 2 D-Glucose  (cytosol)

50. UDPglucose--hexose-1-phosphate uridylyltransferase, EC 2.7.7.12
   Alpha-D-Galactose 1-phosphate + UDPglucose <-> D-Glucose 1-phosphate + UDPgalactose  (cytosol)

51. UDPglucose 4-epimerase, EC 5.1.3.2
   UDPglucose <-> UDPgalactose  (cytosol)

52. Amylomaltase (maltotetraose), EC 2.4.1.25
   Maltose + Maltotetraose -> D-Glucose + Maltopentaose  (cytosol)

53. Maltodextrin glucosidase (maltopentaose), EC 3.2.1.20, 3.2.1.74
   H2O + Maltopentaose -> D-Glucose + Maltotetraose  (cytosol)

54. Maltodextrin glucosidase (maltotetraose)
   H2O + Maltotetraose -> D-Glucose + Maltotriose  (cytosol)

55. Amylomaltase (maltotriose), EC 2.4.1.25
   Maltose + Maltotriose -> D-Glucose + Maltotetraose  (cytosol)

56. Maltodextrin glucosidase (maltotriose), EC 3.2.1.20
   H2O + Maltotriose -> D-Glucose + Maltose  (cytosol)

57. Maltose O-acetyltransferase, EC 2.3.1.79
   Acetyl-CoA + Maltose <-> Acetyl-maltose + CoA  (cytosol)

58. Alpha-amylase (periplasm)
   1,4-alpha-D-glucan -> Maltohexaose  (periplasm)

59. Arbutin 6-phosphate glucohydrolase, EC 3.2.1.86
   Arbutin 6-phosphate + H2O -> D-Glucose 6-phosphate + Hydroquinone  (cytosol)

60. Acetyl-CoA:acetoacetyl-CoA transferase, EC 2.8.3.8, 2.8.3.9
   Acetoacetate + Acetyl-CoA -> Acetoacetyl-CoA + Acetate  (cytosol)

61. N-acetylmuramate 6-phosphate hydrolase, EC 4.2.1.126
   N-acetylmuramate 6-phosphate + H2O -> N-Acetyl-D-glucosamine 6-phosphate + D-Lactate  (cytosol)

62. N-acetylglucosamine-6-phosphate deacetylase, EC 3.5.1.25
   N-Acetyl-D-glucosamine 6-phosphate + H2O -> Acetate + D-Glucosamine 6-phosphate  (cytosol)

63. N-acetylmannosamine 6-phosphate epimerase, EC 5.1.3.9
   N-Acetyl-D-mannosamine 6-phosphate <-> N-Acetyl-D-glucosamine 6-phosphate  (cytosol)

64. N-Acetylneuraminate lyase, EC 4.1.3.3
   N-Acetylneuraminate -> N-Acetyl-D-mannosamine + Pyruvate  (cytosol)

65. N-acetyl-D-mannosamine kinase, EC 2.7.1.60
   N-Acetyl-D-mannosamine + ATP -> N-Acetyl-D-mannosamine 6-phosphate + ADP + H+  (cytosol)

66. Adenosine hydrolase, EC 3.2.2.1, 3.2.2.7, 3.2.2.8
   Adenosine + H2O -> Adenine + D-Ribose  (cytosol)

67. Ribokinase, EC 2.7.1.15
   ATP + D-Ribose -> ADP + H+ + Alpha-D-Ribose 5-phosphate  (cytosol)

68. Phosphopentomutase, EC 5.4.2, 5.4.2.2, 5.4.2.7
   Alpha-D-Ribose 1-phosphate <-> Alpha-D-Ribose 5-phosphate  (cytosol)

69. Ribose 5-phosphate phosphatase
   H2O + Alpha-D-Ribose 5-phosphate -> Phosphate + D-Ribose  (cytosol)

70. Alcohol dehydrogenase (glycerol), EC 1.1.1.21, 1.1.1.72
   D-Glyceraldehyde + H+ + NADH <-> Glycerol + NAD+  (cytosol)

71. Glycerol dehydrogenase, EC 1.1.1.6
   Glycerol + NAD+ -> Dihydroxyacetone + H+ + NADH  (cytosol)

72. Dihydroxyacetone phosphotransferase, EC 2.7.1.121
   Dihydroxyacetone + Phosphoenolpyruvate -> Dihydroxyacetone phosphate + Pyruvate  (cytosol)

73. Glycerol kinase, EC 2.7.1.30
   ATP + Glycerol -> ADP + Glycerol 3-phosphate + H+  (cytosol)

74. Glycerol-3-phosphatase, EC 3.1.3.2, 3.1.3.21
   Glycerol 3-phosphate + H2O -> Glycerol + Phosphate  (cytosol)

75. Aldehyde dehydrogenase (phenylacetaldehyde, NAD), EC 1.2.1.39, 1.2.1.5
   H2O + NAD+ + Phenylacetaldehyde -> 2 H+ + NADH + Phenylacetic acid  (cytosol)

76. Phenylacetate-CoA ligase, EC 6.2.1.30
   ATP + CoA + Phenylacetic acid -> AMP + Phenylacetyl-CoA + Diphosphate  (cytosol)

77. Aldehyde dehydrogenase (propanal, NADP)
   H2O + NADP+ + Propanal -> 2 H+ + NADPH + Propionate (n-C3:0)  (cytosol)

78. Aldehyde dehydrogenase (butanal, NAD)
   Butanal + H2O + NAD+ -> Butyrate (n-C4:0) + 2 H+ + NADH  (cytosol)

79. Acetyl-CoA:butyrate-CoA transferase, EC 2.8.3.8
   Acetyl-CoA + Butyrate (n-C4:0) -> Acetate + Butanoyl-CoA  (cytosol)

80. Allose kinase, EC 2.7.1.55
   D-Allose + ATP -> ADP + D-Allose 6-phosphate + H+  (cytosol)

81. Allose 6-phosphate isomerase, EC 5.3.1.6
   D-Allose 6-phosphate <-> Allulose 6-phosphate  (cytosol)

82. Allantoate amidohydrolase, EC 3.5.3.9
   Allantoate + 2 H2O + 2 H+ -> CO2 + 2 Ammonium + (-)-Ureidoglycolate  (cytosol)

83. Ureidoglycolate dehydrogenase, EC 1.1.1.154, 1.1.1.350
   NAD+ + (-)-Ureidoglycolate -> H+ + NADH + Oxalureate  (cytosol)

84. Altronate hydrolase, EC 4.2.1.7
   D-Altronate -> 2-Dehydro-3-deoxy-D-gluconate + H2O  (cytosol)

85. 2-dehydro-3-deoxygluconokinase, EC 2.7.1.178, 2.7.1.45
   2-Dehydro-3-deoxy-D-gluconate + ATP -> 2-Dehydro-3-deoxy-D-gluconate 6-phosphate + ADP + H+  (cytosol)

86. L-arabinose isomerase, EC 5.3.1.4, 5.3.1.5
   L-Arabinose <-> L-Ribulose  (cytosol)

87. L-ribulokinase (L-ribulose), EC 2.7.1.16
   ATP + L-Ribulose -> ADP + H+ + L-Ribulose 5-phosphate  (cytosol)

88. L-ribulose-phosphate 4-epimerase, EC 5.1.3.4
   L-Ribulose 5-phosphate <-> D-Xylulose 5-phosphate  (cytosol)

89. L-ascorbate 6-phosphate lactonase, EC 3.1.1, 3.1.1.-
   L-ascorbate-6-phosphate + H2O -> 3-keto-L-gulonate-6-phosphate + H+  (cytosol)

90. 3-keto-L-gulonate 6-phosphate decarboxylase, EC 4.1.1.85
   3-keto-L-gulonate-6-phosphate + H+ -> CO2 + L-Xylulose 5-phosphate  (cytosol)

91. L-xylulose 5-phosphate 3-epimerase, EC 5.-.-.-, 5.1.3.22
   L-Xylulose 5-phosphate -> L-Ribulose 5-phosphate  (cytosol)

92. Cinnamate dioxygenase, EC 1.14.12.19
   Trans-Cinnamate + H+ + NADH + O2 -> Cis-3-(3-carboxyethenyl)-3,5-cyclohexadiene-1,2-diol + NAD+  (cytosol)

93. 2,3-dihydroxycinnamate dehydrogenase, EC 1.3.1.87
   Cis-3-(3-carboxyethenyl)-3,5-cyclohexadiene-1,2-diol + NAD+ -> 2,3-dihydroxicinnamic acid + H+ + NADH  (cytosol)

94. Cytidine hydrolase, EC 3.2.2.3, 3.2.2.8
   Cytidine + H2O -> Cytosine + D-Ribose  (cytosol)

95. 2,3-diaminopropionate amonnia lyase, EC 4.3.1.15
   2,3-diaminopropionate + H2O -> 2 Ammonium + Pyruvate  (cytosol)

96. 2,5-diketo-D-gluconate reductase
   2,5-diketo-D-gluconate + H+ + NADPH -> 2-Dehydro-L-gulonate + NADP+  (cytosol)

97. 2-dehydro-L-gulonate reductase (NADH)
   2-Dehydro-L-gulonate + H+ + NADH -> L-Idonate + NAD+  (cytosol)

98. L-idonate 5-dehydrogenase, EC 1.1.1.264, 1.1.1.366
   5-Dehydro-D-gluconate + H+ + NADH <-> L-Idonate + NAD+  (cytosol)

99. 2-dehydro-L-gulonate reductase (NADPH)
   2-Dehydro-L-gulonate + H+ + NADPH -> L-Idonate + NADP+  (cytosol)

100. 2,5-diketo-D-gluconate reductase (NADH)
   2,5-diketo-D-gluconate + H+ + NADH -> 5-Dehydro-D-gluconate + NAD+  (cytosol)

101. L-indonate 5-dehydrogenase (NADP), EC 1.1.1.264
   5-Dehydro-D-gluconate + H+ + NADPH -> L-Idonate + NADP+  (cytosol)

102. 2,5-diketo-D-gluconate reductase (NADPH), EC 1.1.1, 1.1.1.215
   2,5-diketo-D-gluconate + H+ + NADPH -> 5-Dehydro-D-gluconate + NADP+  (cytosol)

103. 2,3 dioxo-L-gulonate reductase, EC 1.1.1.130
   2,3-Dioxo-L-gulonate + H+ + NADH -> 3-Dehydro-L-gulonate + NAD+  (cytosol)

104. 3-keto-L-gulonate kinase, EC 2.7.1.53
   3-Dehydro-L-gulonate + ATP -> 3-keto-L-gulonate-6-phosphate + ADP + H+  (cytosol)

105. L-fucose isomerase, EC 5.3.1.3
   L-Fucose <-> L-fuculose  (cytosol)

106. L-fuculokinase, EC 2.7.1.51
   ATP + L-fuculose -> ADP + L-Fuculose 1-phosphate + H+  (cytosol)

107. Beta-fructofuranosidase, EC 3.2.1.26
   H2O + Sucrose 6-phosphate -> D-Fructose + D-Glucose 6-phosphate  (cytosol)

108. Fructose-1-phosphate kinase, EC 2.7.1.56
   ATP + D-Fructose 1-phosphate -> ADP + D-Fructose 1,6-bisphosphate + H+  (cytosol)

109. Fructoselysine 3-epimerase
   Psicoselysine <-> Fructoselysine  (cytosol)

110. Fructoselysine Kinase
   ATP + Fructoselysine -> ADP + Fructoselysine Phosphate + H+  (cytosol)

111. Glycerol 2-phosphate phosphatase (periplasmic), EC 3.1.3.19
   Glycerol 2-phosphate + H2O -> Glycerol + Phosphate  (periplasm)

112. Galactarate dehydratase, EC 4.2.1.42
   D-Galactarate -> 5-Dehydro-4-deoxy-D-glucarate + H2O  (cytosol)

113. 5-dehydro-4-deoxyglucarate aldolase, EC 4.1.2.20
   5-Dehydro-4-deoxy-D-glucarate -> 2-Hydroxy-3-oxopropanoate + Pyruvate  (cytosol)

114. Hydroxypyruvate isomerase, EC 5.3.1.22
   Hydroxypyruvate <-> 2-Hydroxy-3-oxopropanoate  (cytosol)

115. Tartronate semialdehyde reductase, EC 1.1.1, 1.1.1.60
   2-Hydroxy-3-oxopropanoate + H+ + NADH <-> (R)-Glycerate + NAD+  (cytosol)

116. L-galactonate oxidoreductase, EC 1.1.1.
   L-Galactonate + NAD+ -> H+ + NADH + D-Tagaturonate  (cytosol)

117. Glucuronate isomerase (D-galacturonate), EC 5.3.1.12
   D-Galacturonate <-> D-Tagaturonate  (cytosol)

118. Tagaturonate reductase, EC 1.1.1.58
   D-Altronate + NAD+ <-> H+ + NADH + D-Tagaturonate  (cytosol)

119. Galactonate dehydratase, EC 4.2.1.140, 4.2.1.6
   D-Galactonate -> 2-Dehydro-3-deoxy-D-galactonate + H2O  (cytosol)

120. 2-dehydro-3-deoxygalactonokinase, EC 2.7.1.178, 2.7.1.58
   2-Dehydro-3-deoxy-D-galactonate + ATP -> 2-Dehydro-3-deoxy-D-galactonate 6-phosphate + ADP + H+  (cytosol)

121. Aldose-1-epimerase, EC 5.1.3.3
   Beta D-Galactose -> D-Galactose  (periplasm)

122. A-galactosidase (melibiose), EC 3.2.1.22
   H2O + Melibiose -> D-Galactose + D-Glucose  (cytosol)

123. Galactokinase, EC 2.7.1.6
   ATP + D-Galactose <-> ADP + Alpha-D-Galactose 1-phosphate + H+  (cytosol)

124. Glucarate dehydratase, EC 4.2.1.40
   D-Glucarate -> 5-Dehydro-4-deoxy-D-glucarate + H2O  (cytosol)

125. Galactitol-1-phosphate dehydrogenase, EC 1.1.1.251, 1.1.1.
   Galactitol 1-phosphate + NAD+ <-> H+ + NADH + D-Tagatose 6-phosphate  (cytosol)

126. Phosphofructokinase, EC 2.7.1.11, 2.7.1.144, 2.7.1.56
   ATP + D-Tagatose 6-phosphate -> ADP + H+ + D-Tagatose 1,6-biphosphate  (cytosol)

127. Glucuronate isomerase (D-glucuronate), EC 5.3.1.12
   D-Glucuronate <-> D-Fructuronate  (cytosol)

128. Mannonate oxidoreductase, EC 1.1.1.57
   D-Mannonate + NAD+ <-> D-Fructuronate + H+ + NADH  (cytosol)

129. Hydroxypyruvate reductase (NADH), EC 1.1.1.26, 1.1.1.29, 1.1.1.81
   H+ + Hydroxypyruvate + NADH -> (R)-Glycerate + NAD+  (cytosol)

130. Hydroxypyruvate reductase (NADPH), EC 1.1.1, 1.1.1.79, 1.1.1.81
   H+ + Hydroxypyruvate + NADPH -> (R)-Glycerate + NADP+  (cytosol)

131. Acetyl-CoA:hexanoate-CoA transferase, EC 2.8.3.8
   Acetyl-CoA + Hexanoate (n-C6:0) -> Acetate + Hexanoyl-CoA (n-C6:0CoA)  (cytosol)

132. B-galactosidase, EC 3.2.1.108, 3.2.1.23
   H2O + Lactose -> D-Galactose + D-Glucose  (cytosol)

133. B-galactosidase, EC 3.2.1.108, 3.2.1.23
   H2O + Lactose -> D-Galactose + D-Glucose  (periplasm)

134. Lyxose isomerase, EC 5.3.1.-
   L-Lyxose -> L-Xylulose  (cytosol)

135. L-xylulokinase, EC 2.7.1.53
   ATP + L-Xylulose -> ADP + H+ + L-Xylulose 5-phosphate  (cytosol)

136. Malate decarboxylating oxidoreductase (decarboxylating), EC 1.1.1.83
   D-Malate + NAD+ -> CO2 + NADH + Pyruvate  (cytosol)

137. 2-O-alpha-mannosyl-6-phosphate-D-glycerate hydrolase, EC 3.2.1.170
   H2O + 2(alpha-D-Mannosyl-6-phosphate)-D-glycerate -> (R)-Glycerate + D-Mannose 6-phosphate  (cytosol)

138. Mannose 6-phosphate phosphatase
   H2O + D-Mannose 6-phosphate -> D-Mannose + Phosphate  (cytosol)

139. Hexokinase (D-mannose:ATP), EC 2.7.1.1, 2.7.1.7
   ATP + D-Mannose -> ADP + H+ + D-Mannose 6-phosphate  (cytosol)

140. Phosphomannomutase, EC 5.4.2.8
   D-Mannose 1-phosphate <-> D-Mannose 6-phosphate  (cytosol)

141. D-mannonate hydrolyase, EC 4.2.1.8
   D-Mannonate -> 2-Dehydro-3-deoxy-D-gluconate + H2O  (cytosol)

142. 2-Oxobutanoate formate lyase, EC 2.3.1, 2.3.1.54
   2-Oxobutanoate + CoA -> Formate + Propanoyl-CoA  (cytosol)

143. Phosphoglycolate phosphatase, EC 3.1.3.18
   2-Phosphoglycolate + H2O -> Glycolate + Phosphate  (cytosol)

144. Glycolate oxidase
   Glycolate + Ubiquinone-8 -> Glyoxylate + Ubiquinol-8  (cytosol)

145. Glycolate oxidase
   Glycolate + Menaquinone 8 -> Glyoxylate + Menaquinol 8  (cytosol)

146. Glycolate oxidase
   2-Demethylmenaquinone 8 + Glycolate -> 2-Demethylmenaquinol 8 + Glyoxylate  (cytosol)

147. Phytase (periplasm)
   6 H2O + Myo-Inositol hexakisphosphate -> Myo-Inositol + 6 Phosphate  (periplasm)

148. Phosphopentomutase 2 (deoxyribose), EC 5.4.2.7
   2-Deoxy-D-ribose 1-phosphate <-> 2-Deoxy-D-ribose 5-phosphate  (cytosol)

149. Deoxyribose-phosphate aldolase, EC 4.1.2.4
   2-Deoxy-D-ribose 5-phosphate -> Acetaldehyde + Glyceraldehyde 3-phosphate  (cytosol)

150. Phenylpropanoate Dioxygenase, EC 1.14.12.19
   H+ + NADH + O2 + Phenylpropanoate -> Cis-3-(3-carboxyethyl)-3,5-cyclohexadiene-1,2-diol + NAD+  (cytosol)

151. 2,3-dihydroxyphenylpropionate dehydrogenase, EC 1.3.1.87
   Cis-3-(3-carboxyethyl)-3,5-cyclohexadiene-1,2-diol + NAD+ -> 3-(2,3-Dihydroxyphenyl)propanoate + H+ + NADH  (cytosol)

152. Ribose 1-phosphokinase
   ATP + Alpha-D-Ribose 1-phosphate -> ADP + H+ + D-Ribose 1,5-bisphosphate  (cytosol)

153. Ribose-1,5-bisphosphokinase, EC 2.7.4.23
   ATP + D-Ribose 1,5-bisphosphate -> ADP + 5-Phospho-alpha-D-ribose 1-diphosphate  (cytosol)

154. Ribose 5-phosphate phosphatase
   H2O + Alpha-D-Ribose 5-phosphate -> Phosphate + D-Ribose  (periplasm)

155. L-rhamnose isomerase, EC 5.3.1.14
   L-Rhamnose <-> L-Rhamnulose  (cytosol)

156. Rhamnulokinase, EC 2.7.1.5
   ATP + L-Rhamnulose -> ADP + H+ + L-Rhamnulose 1-phosphate  (cytosol)

157. L(+)-tartrate dehydratase, EC 4.2.1.32
   L-tartrate -> H2O + Oxaloacetate  (cytosol)

158. Taurine dioxygenase, EC 1.14.11.17
   2-Oxoglutarate + O2 + Taurine -> Aminoacetaldehyde + CO2 + H+ + Sulfite + Succinate  (cytosol)

159. Alpha,alpha-trehalase (periplasm), EC 3.2.1.28
   H2O + Trehalose -> 2 D-Glucose  (periplasm)

160. UDP-N-acetyl-D-galactosamine pyrophosphohydrolase (periplasm), EC 3.6.1.45
   H2O + UDP-N-acetyl-D-galactosamine -> N-Acetyl-D-galactosamine 1-phosphate + 2 H+ + UMP  (periplasm)

161. N-acetyl-D-galactosamine 1-phosphatase (periplasm), EC 3.1.3.10
   N-Acetyl-D-galactosamine 1-phosphate + H2O -> N-Acetyl-D-galactosamine + Phosphate  (periplasm)

162. UDP-N-acetyl-D-glucosamine pyrophosphohydrolase (periplasm), EC 3.6.1.45
   H2O + UDP-N-acetyl-D-glucosamine -> N-Acetyl-D-glucosamine 1-phosphate + 2 H+ + UMP  (periplasm)

163. N-acetyl-D-glucosamine 1-phosphatase (periplasm), EC 3.1.3.10
   N-Acetyl-D-glucosamine 1-phosphate + H2O -> N-Acetyl-D-glucosamine + Phosphate  (periplasm)

164. UDPgalactose pyrophosphohydrolase, EC 3.6.1.45
   H2O + UDPgalactose -> Alpha-D-Galactose 1-phosphate + 2 H+ + UMP  (periplasm)

165. D-galactose 1-phosphatase, EC 3.1.3.94
   Alpha-D-Galactose 1-phosphate + H2O -> D-Galactose + Phosphate  (periplasm)

166. UDPglucose pyrophosphohydrolase, EC 3.6.1.45, 3.6.1.8, 3.6.1.9
   H2O + UDPglucose -> D-Glucose 1-phosphate + 2 H+ + UMP  (periplasm)

167. UDP-D-glucuronate pyrophosphohydrolase (periplasm)
   H2O + UDP-D-glucuronate -> D-Glucuronate 1-phosphate + 2 H+ + UMP  (periplasm)

168. Glucuronate 1-phosphate phosphatase (periplasm)
   D-Glucuronate 1-phosphate + H2O -> D-Glucuronate + Phosphate  (periplasm)

169. Uridine hydrolase, EC 3.2.2.3
   H2O + Uridine -> D-Ribose + Uracil  (cytosol)

170. Xylose isomerase, EC 5.3.1.5
   D-Xylose <-> D-Xylulose  (cytosol)

171. Xylulokinase, EC 2.7.1.17
   ATP + D-Xylulose -> ADP + H+ + D-Xylulose 5-phosphate  (cytosol)

172. Gamma-glutamyl-gamma aminobutyric acid dehydrogenase, EC 1.2.1.-
   Gamma-glutamyl-gamma-butyraldehyde + H2O + NADP+ <-> Gamma-glutamyl-gamma aminobutyric acid + 2 H+ + NADPH  (cytosol)

173. Gamma-glutamyl-gamma-aminobutyric acid hydrolase, EC 3.5.1.94
   Gamma-glutamyl-gamma aminobutyric acid + H2O -> 4-Aminobutanoate + L-Glutamate  (cytosol)

174. Gamma glutamyl putrescine synthase, EC 6.3.1.11
   ATP + L-Glutamate + Putrescine -> ADP + Gamma-glutamyl-putrescine + H+ + Phosphate  (cytosol)

175. Gamma glutamyl putrescine oxidase
   Gamma-glutamyl-putrescine + H2O + O2 -> Gamma-glutamyl-gamma-butyraldehyde + Hydrogen peroxide + Ammonium  (cytosol)

Subsystem: Alternate Carbon Metabolism